A KEGG organism pathway
Organism: Xanthomonas oryzae pv. oryzae KACC 10331 (Prokaryotes > Bacteria > other Gammaproteobacteria > Xanthomonas)
Projected from a reference pathway through KEGG orthologs, so not all of it need apply to this organism.

Reaction sequence 1 (genes listed for only part of it)
1. D-Glucuronate <=> D-Fructuronate (R01482, EC 5.3.1.12). Catalysed by glucuronate isomerase: hrmI (XOO4427).
2. D-Fructuronate <=> D-Mannonate. D-Mannonate + NAD+ <=> D-Fructuronate + NADH + H+ (R02454, EC 1.1.1.57). Catalysed by fructuronate reductase: mtlD (XOO4424).
3. D-Mannonate <=> 2-Dehydro-3-deoxy-D-gluconate. D-Mannonate <=> 2-Dehydro-3-deoxy-D-gluconate + H2O (R05606, EC 4.2.1.8). Catalysed by mannonate dehydratase: rspA (XOO4421).
4. 2-Dehydro-3-deoxy-D-gluconate <=> 2-Dehydro-3-deoxy-6-phospho-D-gluconate. ATP + 2-Dehydro-3-deoxy-D-gluconate <=> ADP + 2-Dehydro-3-deoxy-6-phospho-D-gluconate (R01541, EC 2.7.1.45). Catalysed by 2-dehydro-3-deoxygluconokinase: kdgK (XOO0028).
5. 2-Dehydro-3-deoxy-6-phospho-D-gluconate <=> Pyruvate + D-Glyceraldehyde 3-phosphate. Reaction R05605. No gene is listed for this step.

Reaction sequence 2 (genes listed for only part of it)
1. Pectin => Pectate. Pectin + n H2O <=> n Methanol + Pectate (R02362, EC 3.1.1.11). Catalysed by pectinesterase: PemB (XOO2696).
2. Pectate => Digalacturonate. Pectate + H2O <=> Digalacturonate + Pectate (R02360, EC 3.2.1.15). Catalysed by polygalacturonase: pglA (XOO2699), peh-1 (XOO3959).
3. Digalacturonate => D-Galacturonate. Reaction R07413. No gene is listed for this step.

Further reactions
- UDP-glucose <=> UDP-glucuronate. UDP-glucose + H2O + 2 NAD+ <=> UDP-glucuronate + 2 NADH + 2 H+ (R00286, EC 1.1.1.22). Catalysed by UDPglucose 6-dehydrogenase: ugd (XOO2066).
- D-Xylulose <=> D-Xylulose 5-phosphate. ATP + D-Xylulose <=> ADP + D-Xylulose 5-phosphate (R01639, EC 2.7.1.17). Catalysed by xylulokinase: XylB (XOO2911).
- D-Glucose 1-phosphate => UDP-glucose. UTP + D-Glucose 1-phosphate <=> Diphosphate + UDP-glucose (R00289, EC 2.7.7.9). Catalysed by UTP--glucose-1-phosphate uridylyltransferase: galU (XOO2186).
- D-Galacturonate <=> D-Tagaturonate (R01983, EC 5.3.1.12). Catalysed by glucuronate isomerase: hrmI.
- 2,5-Dioxopentanoate => 2-Oxoglutarate. 2,5-Dioxopentanoate + NADP+ + H2O <=> 2-Oxoglutarate + NADPH + H+ (R00264, EC 1.2.1.26). Catalysed by 2,5-dioxopentanoate dehydrogenase: PutA (XOO3136).
- D-Xylose <=> D-Xylulose (R01432, EC 5.3.1.5). Catalysed by xylose isomerase: xylA (XOO2910), xylA (XOO4417).
- Pectate => D-Galacturonate. Pectate + H2O <=> D-Galacturonate + Pectate (R01982, EC 3.2.1.15). Catalysed by polygalacturonase: pglA, peh-1.
- Pectate => 4-(4-Deoxy-alpha-D-gluc-4-enuronosyl)-D-galacturonate. Pectate <=> 4-(4-Deoxy-alpha-D-gluc-4-enuronosyl)-D-galacturonate + Pectate (R02361, EC 4.2.2.2). Catalysed by pectate lyase: pel (XOO0821), XOO2265.
- D-Ribulose 5-phosphate <=> D-Xylulose 5-phosphate (R01529, EC 5.1.3.1). Catalysed by ribulose-phosphate 3-epimerase: rpe (XOO4052).

Compounds on the reference map, across all species
Pyruvate; 2-Oxoglutarate; UDP-glucose; D-Glucose 1-phosphate; Glycerone phosphate; Glycerol; UDP-glucuronate; D-Xylose; D-Glucuronate; D-Ribulose 5-phosphate; 2-Dehydro-3-deoxy-D-gluconate; D-Arabinose; D-Xylulose 5-phosphate; L-Arabinose; Glycolaldehyde; D-Ribulose; D-Xylulose; L-Xylulose; D-Galacturonate; Xylitol; 2,5-Dioxopentanoate; Pectate; Ribitol; D-Lyxose; D-Xylonate; L-Ribulose; D-Mannonate; L-Arabitol; D-Tagaturonate; 3-Dehydro-L-gulonate; Pectin; CDP-ribitol; L-Gulonate; D-Altronate; D-Fructuronate; D-Ribitol 5-phosphate; L-Ribulose 5-phosphate; L-Lyxose; D-Arabitol; D-Xylonolactone; Digalacturonate; L-Glyceraldehyde; D-Xylono-1,4-lactone; beta-D-Glucuronoside; L-Xylulose 5-phosphate; 2-Dehydro-3-deoxy-D-xylonate; 5-Dehydro-4-deoxy-D-glucuronate; (4S)-4,6-Dihydroxy-2,5-dioxohexanoate; (4R,5S)-4,5,6-Trihydroxy-2,3-dioxohexanoate; D-Glucuronate 1-phosphate; L-Xylonate; L-Lyxonate; 4-(4-Deoxy-alpha-D-gluc-4-enuronosyl)-D-galacturonate; L-Xylulose 1-phosphate; 3-Dehydro-L-gulonate 6-phosphate; L-Galactonate; 2-Dehydro-3-deoxy-L-galactonate; D-Ribulose 1-phosphate; 4-Deoxy-L-threo-hex-4-enopyranuronate

The pathway described above: Pentose and glucuronate interconversions - Xanthomonas oryzae pv. oryzae KACC 10331
KEGG pathway xoo00040
Class: Metabolism > Carbohydrate metabolism

Related pathways
- Glycolysis / Gluconeogenesis; Citrate cycle (TCA cycle); Pentose phosphate pathway; Galactose metabolism; Ascorbate and aldarate metabolism; Starch and sucrose metabolism; Amino sugar and nucleotide sugar metabolism; Glycerolipid metabolism; Inositol phosphate metabolism; Riboflavin metabolism
